One subsystem of EMBL GEMs Eggerthella lenta DSM 2243, a genome-scale metabolic model of Eggerthella lenta DSM 2243: 3 reactions and 3 genes.
The model file names no subsystems; reactions are grouped by the subsystem or pathway that their identifiers have in BiGG, VMH, KEGG or MetaCyc, so a group may be only a fragment of its pathway.

- D-Glyceraldehyde + H+ + Nicotinamide adenine dinucleotide phosphate - reduced => Glycerol + Nicotinamide adenine dinucleotide phosphate in the cytosol. Alcohol dehydrogenase  glycerol  NADP (EC 1.1.1.72), encoded by WP_009607989.1.
- ATP + Dihydroxyacetone => ADP + Dihydroxyacetone phosphate + H+ in the cytosol. Dihydroxyacetone kinase (EC 2.7.1.29), encoded by WP_015760482.1.
- D-Glyceraldehyde + H2O + Nicotinamide adenine dinucleotide => (R)-Glycerate + 2 H+ + Nicotinamide adenine dinucleotide - reduced in the cytosol. D-Glyceraldehyde dehydrogenase (EC 1.2.1.3), encoded by WP_015761211.1.

Subsystem: Glycerolipid metabolism